A KEGG organism pathway
Organism: Mycobacterium tuberculosis CCDC5180 (Prokaryotes > Bacteria > Actinomycetota > Mycobacterium)
Derived from the reference map by orthology, which does not show that the pathway is active here.

[Reactions]
  Dolichyl phosphate D-mannose + [Protein]-L-serine <=> Dolichyl phosphate + G13027 (R07620, EC 2.4.1.109). Catalysed by dolichyl-phosphate-mannose-protein mannosyltransferase: CCDC5180_0918.

The pathway described above: Other types of O-glycan biosynthesis - Mycobacterium tuberculosis CCDC5180
KEGG pathway mtl00514
Class: Metabolism > Glycan biosynthesis and metabolism
